Vitamin B6 metabolism in Prevotella sp. CAG:604 (metagenomic species pangenome msp_0091)
Subsystem of Gut microbiome atlas model msp_0091, a genome-scale metabolic model of Prevotella sp. CAG:604 (metagenomic species pangenome msp_0091). It holds 8 reactions.
The model file names no subsystems; reactions are grouped by the subsystem or pathway that their identifiers have in BiGG, VMH, KEGG or MetaCyc, so a group may be only a fragment of its pathway.

1. ATP:pyridoxal 5'-phosphotransferase, EC 2.7.1.35
   ATP + Pyridoxal → ADP + Pyridoxal phosphate  (cytosol)

2. ATP:pyridoxal 5'-phosphotransferase, EC 2.7.1.35
   ATP + Pyridoxol → ADP + Pyridoxine phosphate  (cytosol)

3. ATP:pyridoxal 5'-phosphotransferase, EC 2.7.1.35
   ATP + PM → ADP + Pyridoxamine phosphate  (cytosol)

4. O-Phospho-4-hydroxy-L-threonine:2-oxoglutarate aminotransferase, EC 2.6.1.52
   2-Oxoglutarate + 4-(Phosphonooxy)-threonine ⇌ L-Glutamate + 2-Oxo-3-hydroxy-4-phosphobutanoate  (cytosol)

5. O-Phospho-4-hydroxy-L-threonine phospho-lyase (adding water), EC 4.2.3.1
   H2O + 4-(Phosphonooxy)-threonine → Phosphate + H+ + 4-Hydroxy-L-threonine  (cytosol)

6. NAD-dependent threonine 4-phosphate dehydrogenase, EC 1.1.1.262
   NAD + 4-(Phosphonooxy)-threonine ⇌ NADH + H+ + 2-Amino-3-oxo-4-phosphonooxybutyrate  (cytosol)

7. rxn05116
   H+ + 2-Amino-3-oxo-4-phosphonooxybutyrate → CO2 + 3-Amino-2-oxopropyl phosphate  (cytosol)

8. pyridoxine 5'-phosphate synthase, EC 2.6.99.2
   1-deoxy-D-xylulose5-phosphate + 3-Amino-2-oxopropyl phosphate → 2 H2O + Phosphate + 2 H+ + Pyridoxine phosphate  (cytosol)